One subsystem of 2702.436 (emmamglass/bacterialvaginosis_interactions), a genome-scale metabolic model of Gardnerella vaginalis: 3 reactions and 6 genes.
The model file names no subsystems; reactions are grouped by the subsystem or pathway that their identifiers have in BiGG, VMH, KEGG or MetaCyc, so a group may be only a fragment of its pathway.
Gene identifiers with a prefix, such as pacd:EGX94_09825, appear to be sequence matches in KEGG and can belong to other species.

reaction | equation | compartment | EC | gene rule | PMID
Udp-N-Acetylmuramoyl-L-Alanyl-D-Glutamate:(L)-Meso-2,6-Diaminoheptanedioate Gamma-Ligase (Adp-Forming) | meso-2,6-Diaminopimelate + UDP-N-acetylmuramoyl-L-alanyl-D-glutamate + ATP → UDP-N-acetylmuramoyl-L-alanyl-D-gamma-glutamyl-meso-2-6-diaminopimelate + ADP + Phosphate + H+ | cytosol | 6.3.2.13 | pacd:EGX94_09825 or blo:BL1356 or smur:BWP33_05770 | -
UDP-N-acetylmuramoyl-L-alanyl-D-glutamyl-meso-2,6-diaminopimeloyl-D-alanyl-D-alanine synthetase | Ala-Ala + ATP + UDP-N-acetylmuramoyl-L-alanyl-D-gamma-glutamyl-meso-2-6-diaminopimelate ⇌ UDP-N-acetylmuramoyl-L-alanyl-D-glutamyl-6-carboxy-L-lysyl-D-alanyl- D-alanine + ADP + Phosphate + H+ | cytosol | 6.3.2.10, 6.3.2.15 | gvh:HMPREF9231_1087 or slac:SKTS_14590 | -
N-Succinyl-LL-2,6-diaminoheptanedioate amidohydrolase | N-Succinyl-L-2,6-diaminopimelate + H2O ⇌ LL-2,6-Diaminopimelate + Succinate | cytosol | 3.5.1.18 | sgo:SGO_0459 | -

Subsystem: Lysine biosynthesis